One subsystem of AGORA2 Streptococcus sp BS35b, a genome-scale metabolic model of Streptococcus sp BS35b, version 2.01: 14 reactions and 14 genes.

1. acetaldehyde dehydrogenase (acetylating), EC 1.2.1.10
   Acetaldehyde + CoA + NAD+ <=> Acetyl-CoA + H+ + NADH  (cytosol)
   Genes: HMPREF1149_RS10310

2. Acetyl-CoA:carbon-dioxide ligase (ADP-forming), EC 6.4.1.2
   Acetyl-CoA + Carboxybiotin-carboxyl-carrier protein => Holocarboxylase (biotin covalent bound to Lys residue of apoC) + Malonyl-CoA  (cytosol)
   Genes: HMPREF1149_RS06500 and HMPREF1149_RS06495

3. phosphotransacetylase, EC 2.3.1.8
   Acetyl-CoA + phosphate <=> Acetyl phosphate + CoA  (cytosol)
   Genes: HMPREF1149_RS02875

4. acetate kinase, EC 2.7.2.1
   Acetate + ATP <=> Acetyl phosphate + ADP  (cytosol)
   Genes: HMPREF1149_RS10355

5. alcohol dehydrogenase (glycerol), EC 1.1.1.1
   D-Glyceraldehyde + H+ + NADH <=> Glycerol + NAD+  (cytosol)
   Genes: HMPREF1149_RS10310 or HMPREF1149_RS07595

6. Lactaldehyde Dehydrogenase, EC 1.2.1.22
   H2O + (S)-lactaldehyde + NAD+ => 2 H+ + L-lactate + NADH  (cytosol)
   Genes: HMPREF1149_RS05105

7. L-Lactate dehydrogenase, irreversible
   2 Ferricytochrome c + L-lactate => 2 Ferrocytochrome C + 2 H+ + Pyruvate  (cytosol)
   Genes: HMPREF1149_RS02460

8. pyruvate formate lyase, EC 2.3.1.54
   CoA + Pyruvate => Acetyl-CoA + Formate  (cytosol)
   Genes: HMPREF1149_RS06850 or HMPREF1149_RS10995

9. pyruvate oxidase, EC 1.2.3.3
   H+ + O2 + phosphate + Pyruvate => Acetyl phosphate + CO2 + Hydrogen peroxide  (cytosol)
   Genes: HMPREF1149_RS09150

10. L-Lactate dehydrogenase (ubiquinone), EC 1.1.2.3
   L-lactate + Ubiquinone-8 => Pyruvate + Ubiquinol-8  (cytosol)
   Genes: HMPREF1149_RS02460

11. L-Lactate dehydrogenase (menaquinone), EC 1.1.2.3
   L-lactate + Menaquinone 8 => Menaquinol 8 + Pyruvate  (cytosol)
   Genes: HMPREF1149_RS02460

12. phosphoenolpyruvate carboxylase, reversible, EC 4.1.1.31
   H+ + Oxaloacetate + phosphate <=> CO2 + H2O + Phosphoenolpyruvate  (cytosol)
   Genes: HMPREF1149_RS03815

13. Hydroxyacylglutathione Hydrolase, EC 3.1.2.6
   H2O + (R)-S-lactoylglutathionate(1-) => Reduced glutathione + H+ + D-lactate  (cytosol)
   Genes: HMPREF1149_RS06115

14. Lactoylglutathione Lyase, EC 4.4.1.5
   Reduced glutathione + methylglyoxal => (R)-S-lactoylglutathionate(1-)  (cytosol)
   Genes: HMPREF1149_RS04035

Genes: HMPREF1149_RS10310, HMPREF1149_RS06500, HMPREF1149_RS06495, HMPREF1149_RS10355, HMPREF1149_RS07595, HMPREF1149_RS06115, HMPREF1149_RS05105, HMPREF1149_RS04035, HMPREF1149_RS02460, HMPREF1149_RS06850, HMPREF1149_RS10995, HMPREF1149_RS03815, HMPREF1149_RS02875, HMPREF1149_RS09150

Subsystem: Pyruvate metabolism